Glycolysis in an organism or community that the file does not name
Subsystem of SRR9220259.asm1 (Gibbons-Lab/2021_microbiome_course_data), a genome-scale metabolic model of an organism or community that the file does not name. It holds 4 reactions and 3 genes.
The model file names no subsystems; reactions are grouped by the subsystem or pathway that their identifiers have in BiGG, VMH, KEGG or MetaCyc, so a group may be only a fragment of its pathway.

- 2-Dehydro-D-gluconate + ATP + 2 H+ -> 6-Phospho-2-dehydro-D-gluconate + ADP in the cytosol. Dehydrogluconokinase (EC 2.7.1.13), encoded by k141_60_6.
- 6-Phospho-2-dehydro-D-gluconate + NADPH <-> 6-Phospho-D-gluconate + 2 H+ + NADP+ in the cytosol. Phosphogluconate 2 dehydrogenase (EC 1.1.1.43), encoded by k141_97_17.
- D-Gluconate [periplasm] + Ubiquinone-8 [cytosol] <-> 2-Dehydro-D-gluconate [periplasm] + Ubiquinol-8 [cytosol]. Gluconate 2 dehydrogenase  periplasm, no gene assigned.
- CoA + FMN C17H19N4O9P + H+ + Pyruvate -> Acetyl-CoA + CO2 + Reduced FMN in the cytosol. PDH2, encoded by k141_185_7.

Genes: k141_60_6, k141_185_7, k141_97_17